AGORA2 Streptococcus parauberis KCTC 11980BP: Drug metabolism
Organism: Streptococcus parauberis KCTC 11980BP
6 reactions and 5 genes.

reaction | equation | compartment | EC | gene rule | PMID
Glycerone Phosphate Phosphohydrolase (Fostamatinib) | O2 [extracellular space] + R788 (Fostamatinib) [extracellular space] => CO2 [extracellular space] + H+ [cytosol] + phosphate [cytosol] + R406 [extracellular space] | several | - | 1260132.3.1284.peg | -
Chloramphenicol Microbiota nitroreduction | Chloramphenicol + H+ + NADPH <=> H2O + NADP+ + Nitrosochloramphenicol | cytosol | - | 1260132.3.359.peg or 1260132.3.755.peg | -
Clonazepam Microbiota nitroreduction | Clonazepam + 3 H+ + 3 NADPH <=> 7-Aminoclonazepam + 2 H2O + 3 NADP+ | cytosol | - | 1260132.3.359.peg or 1260132.3.755.peg | -
Cytidine Deaminase (Gemcitabine) | Gemcitabine + H2O + H+ => 2,2-Difluorodeoxyuridine + Ammonium | cytosol | - | 1260132.3.521.peg | -
B-Galactosidase (Lactulose), Extracellular | H2O + Lactulose => D-Fructose + D-Galactose | extracellular space | - | 1260132.3.1277_8.peg | -
Nitrazepam Microbiota nitroreduction | 3 H+ + 3 NADPH + Nitrazepam, Benzalin, Neozepam <=> 7-Amino Nitrozepam + 2 H2O + 3 NADP+ | cytosol | - | 1260132.3.359.peg or 1260132.3.755.peg | -

Genes: 1260132.3.1284.peg, 1260132.3.359.peg, 1260132.3.755.peg, 1260132.3.521.peg, 1260132.3.1277_8.peg